# Degradation of aromatic compounds - Christiangramia forsetii
KEGG pathway gfo01220
Organism: Christiangramia forsetii (Prokaryotes > Bacteria > Bacteroidota > Christiangramia)
Genes are placed on KEGG's reference pathway by orthology. The organism may not use every step.
Class: Pathway map

Reactions:
  Catechol => 2-Hydroxymuconate semialdehyde. Catechol + Oxygen <=> 2-Hydroxymuconate semialdehyde (R00816, EC 1.13.11.2). Catalysed by catechol 2,3-dioxygenase: GFO_2201.
  4-Methylcatechol => 2-Hydroxy-5-methyl-cis,cis-muconic semialdehyde. 4-Methylcatechol + Oxygen <=> 2-Hydroxy-5-methyl-cis,cis-muconic semialdehyde (R05295, EC 1.13.11.2). Catalysed by catechol 2,3-dioxygenase: GFO_2201.
  3,4-Dihydroxybenzoate => 3-Carboxy-cis,cis-muconate. 3,4-Dihydroxybenzoate + Oxygen <=> 3-Carboxy-cis,cis-muconate (R01631, EC 1.13.11.3). Catalysed by protocatechuate 3,4-dioxygenase, beta subunit: GFO_3072.
  2,3-Dihydroxytoluene => 2-Hydroxy-6-keto-2,4-heptadienoate. 2,3-Dihydroxytoluene + Oxygen <=> 2-Hydroxy-6-keto-2,4-heptadienoate (R04089, EC 1.13.11.2). Catalysed by catechol 2,3-dioxygenase: GFO_2201.
  6-Hydroxyhexanoic acid => Adipate semialdehyde. 6-Hydroxyhexanoic acid + NADP+ <=> Adipate semialdehyde + NADPH + H+ (R05231, EC 1.1.1.2). Catalysed by alcohol dehydrogenase (NADP+): GFO_1874.
  3-Vinylcatechol => 2-Hydroxy-6-oxoocta-2,4,7-trienoate. 3-Vinylcatechol + Oxygen <=> 2-Hydroxy-6-oxoocta-2,4,7-trienoate (R05404, EC 1.13.11.2). Catalysed by catechol 2,3-dioxygenase: GFO_2201.
  1-Hydroxymethylnaphthalene => 1-Naphthaldehyde. 1-Hydroxymethylnaphthalene + NAD+ <=> 1-Naphthaldehyde + NADH + H+ (R06917, EC 1.1.1.1). Catalysed by S-(hydroxymethyl)glutathione dehydrogenase / alcohol dehydrogenase: GFO_1717; alcohol dehydrogenase, propanol-preferring: GFO_2086.
  (2-Naphthyl)methanol => 2-Naphthaldehyde. (2-Naphthyl)methanol + NAD+ <=> 2-Naphthaldehyde + NADH + H+ (R06927, EC 1.1.1.1). Catalysed by S-(hydroxymethyl)glutathione dehydrogenase / alcohol dehydrogenase: GFO_1717; alcohol dehydrogenase, propanol-preferring: GFO_2086.
